iJN1463_naringenin_corrected (SBGlab/introduccion_a_FLYCOP): Alternate Carbon, Ascorbate and Aldarate Metabolism
Organism: Pseudomonas putida KT2440
5 reactions and 5 genes.
The model file names no subsystems; reactions are grouped by the subsystem or pathway that their identifiers have in BiGG, VMH, KEGG or MetaCyc, so a group may be only a fragment of its pathway.

1. 2 5 diketo D gluconate reductase (DKGLCNR3)
   2,5-diketo-D-gluconate + H+ + NADPH → 2-Dehydro-D-gluconate + NADP+  (cytosol)
   Genes: PP_2368

2. Galacturonate dehydrogenase (GALURDH)
   D-Galacturonate + H2O + NAD+ ⇌ D-Galactarate + 2 H+ + NADH  (cytosol)
   Genes: PP_1171

3. Glucoronate dehydrogenase (GLCURDH)
   D-Glucuronate + H2O + NAD+ ⇌ D-Glucarate + 2 H+ + NADH  (cytosol)
   Genes: PP_1171

4. 5 dehydro 4 deoxyglucarate dehydratase   decarboxylating (5DH4DGLCD)
   5-Dehydro-4-deoxy-D-glucarate + H+ → 2 5 Dioxopentanoate + CO2 + H2O  (cytosol)
   Genes: PP_3599

5. Ketoglutarate semialdehyde dehydrogenase (DOPDH)
   2 5 Dioxopentanoate + H2O + NADP+ ⇌ 2-Oxoglutarate + 2 H+ + NADPH  (cytosol)
   Genes: PP_3602 or PP_1256